One subsystem of AGORA2 Blautia nov ERR2221269, a genome-scale metabolic model of Blautia nov ERR2221269, version 2.01: 12 reactions and 14 genes.

reaction | equation | compartment | EC | gene rule | PMID
L-arabinitol:NADP oxidoreductase | L-arabinitol + NADP+ <=> L-arabinose + H+ + NADPH | cytosol | 1.1.1.21 | ERR2221269.contigs.RAST.CDS.3267 or ERR2221269.contigs.RAST.CDS.3268 or ERR2221269.contigs.RAST.CDS.3486 | -
L-arabinose isomerase | L-arabinose <=> L-Ribulose | cytosol | 5.3.1.4 | ERR2221269.contigs.RAST.CDS.2825 | -
altronate hydrolase | D-Altronate => 2-Dehydro-3-deoxy-D-gluconate + H2O | cytosol | 4.2.1.7 | ERR2221269.contigs.RAST.CDS.2836 | -
2-dehydro-3-deoxygluconokinase | 2-Dehydro-3-deoxy-D-gluconate + ATP => 2-Dehydro-3-deoxy-D-gluconate 6-phosphate + ADP + H+ | cytosol | 2.7.1.178, 2.7.1.45 | ERR2221269.contigs.RAST.CDS.1208 or ERR2221269.contigs.RAST.CDS.301 | -
glucuronate isomerase (D-glucuronate) | D-glucuronate <=> D-Fructuronate | cytosol | 5.3.1.12 | ERR2221269.contigs.RAST.CDS.2837 | -
Mannonate oxidoreductase | D-Mannonate + NAD+ <=> D-Fructuronate + H+ + NADH | cytosol | 1.1.1.57 | ERR2221269.contigs.RAST.CDS.2061 or ERR2221269.contigs.RAST.CDS.1632 | -
glucuronate isomerase (D-galacturonate) | D-Galacturonate <=> D-Tagaturonate | cytosol | 5.3.1.12 | ERR2221269.contigs.RAST.CDS.2837 | -
tagaturonate reductase | D-Altronate + NAD+ <=> H+ + NADH + D-Tagaturonate | cytosol | 1.1.1.58 | ERR2221269.contigs.RAST.CDS.2835 | -
Lacaldehyde reductase (R-propane-1,2-diol forming), NADPH | H+ + (R)-lactaldehyde + NADPH <=> (R)-propane-1,2-diol + NADP+ | cytosol | 1.1.1.21 | ERR2221269.contigs.RAST.CDS.3995 | -
L-ribulose-phosphate 4-epimerase | L-Ribulose 5-phosphate <=> D-xylulose 5-phosphate(2-) | cytosol | 5.1.3.4 | ERR2221269.contigs.RAST.CDS.2328 | -
Rhamnulokinase | ATP + L-xylulose <=> ADP + H+ + L-Xylulose 1-phosphate | cytosol | 2.7.1.5 | ERR2221269.contigs.RAST.CDS.4018 | -
UDPglucoseNAD+ oxidoreductase | H2O + 2 NAD+ + UDPglucose <=> 3 H+ + 2 NADH + UDP-D-glucuronate | cytosol | 1.1.1.22 | - | -

Subsystem: Pentose and glucuronate interconversions